MetaCyc:glutamate-glutamine shuttle in an organism or community that the file does not name
Subsystem of Model Exported from COBRA Toolbox (emilpaulitz/PCM), a genome-scale metabolic model of an organism or community that the file does not name. It holds 4 reactions and 4 genes.

- Adenosine 5-triphosphate + Glutamate + Ammonia -> Adenosine 5-diphosphate + Orthophosphate + Glutamine + H+, proton in the chloroplast. Gln synthetase (EC 6.3.1.2), encoded by ATYo_0_5G36110. KEGG R00253.
- alpha-Ketoglutarate, 2-Oxoglutarate + Glutamine + 2 H+, proton + 2 Reduced ferredoxin -> 2 Glutamate + 2 Oxidized ferredoxin in the chloroplast. L-glutamate:ferredoxin oxidoreductase (transaminating) (EC 1.4.7.1), encoded by ATYo_0_2G39660.
- alpha-Ketoglutarate, 2-Oxoglutarate + Glutamine + 2 H+, proton + 2 Reduced ferredoxin -> 2 Glutamate + 2 Oxidized ferredoxin in the chloroplast. L-glutamate:ferredoxin oxidoreductase (transaminating) (EC 1.4.7.1), encoded by ATYo_0_5G12970.
- alpha-Ketoglutarate, 2-Oxoglutarate + Glutamine + 2 H+, proton + 2 Reduced ferredoxin -> 2 Glutamate + 2 Oxidized ferredoxin in the chloroplast. L-glutamate:ferredoxin oxidoreductase (transaminating) (EC 1.4.7.1), encoded by ATYo_0_5G52280.